Pentose and glucuronate interconversions in Bacillus smithii
Subsystem of KBase model GCF_001050115.1, a genome-scale metabolic model of Bacillus smithii. It holds 9 reactions and 8 genes.
The model file names no subsystems; reactions are grouped by the subsystem or pathway that their identifiers have in BiGG, VMH, KEGG or MetaCyc, so a group may be only a fragment of its pathway.

1. ATP:D-ribulose 5-phosphotransferase, EC 2.7.1.16, 2.7.1.47
   ATP + D-Ribulose <=> ADP + H+ + D-Ribulose5-phosphate  (cytosol)
   Genes: BSM4216_RS01830
   KEGG R01526

2. D-xylose aldose-ketose-isomerase, EC 5.3.1.5
   Xylose <=> D-Lyxulose  (cytosol)
   Genes: xylA
   KEGG R01432

3. ATP:D-xylulose 5-phosphotransferase, EC 2.7.1.17
   ATP + D-Lyxulose <=> ADP + H+ + D-Xylulose5-phosphate  (cytosol)
   Genes: xylB
   KEGG R01639

4. L-ribulose-5-phosphate 4-epimerase, EC 5.1.3.4
   L-ribulose-5-phosphate <=> D-Xylulose5-phosphate  (cytosol)
   Genes: BSM4216_RS01840
   KEGG R05850

5. UTP:alpha-D-glucose-1-phosphate uridylyltransferase, EC 2.7.7.9
   UTP + Glucose-1-phosphate <=> PPi + UDP-glucose  (cytosol)
   Genes: galU and galU and galU
   KEGG R00289

6. ATP:L-xylulose 1-phosphotransferase, EC 2.7.1.5
   ATP + L-Lyxulose <=> ADP + H+ + L-Xylulose 1-phosphate  (cytosol)
   Genes: rhaB
   KEGG R01902

7. L-Arabitol:NADP+ 1-oxidoreductase, EC 1.1.1.21
   NADP + L-Lyxitol <=> NADPH + H+ + L-Arabinose  (cytosol)
   Genes: BSM4216_RS03805
   KEGG R01759

8. L-Arabinose aldose-ketose-isomerase, EC 5.3.1.4
   L-Arabinose <=> L-Ribulose  (cytosol)
   Genes: araA
   KEGG R01761

9. ATP:L-ribulose 5-phosphotransferase, EC 2.7.1.16
   ATP + L-Ribulose <=> ADP + H+ + L-ribulose-5-phosphate  (cytosol)
   Genes: BSM4216_RS01830
   KEGG R02439